Terpenoid backbone biosynthesis in Bacteroides thetaiotaomicron
Subsystem of 818.23 (emmamglass/PATHGENN), a genome-scale metabolic model of Bacteroides thetaiotaomicron. It holds 12 reactions and 11 genes.
The model file names no subsystems; reactions are grouped by the subsystem or pathway that their identifiers have in BiGG, VMH, KEGG or MetaCyc, so a group may be only a fragment of its pathway.
The model names genes by KEGG entries, such as btho:Btheta7330_02138. These are probably homologs, not this organism's own genes.

1. Cdp-Me Kinase, EC 2.7.1.148
   4--cytidine5-diphospho-2-C-methyl-D-erythritol + ATP ⇌ 2-phospho-4--cytidine5-diphospho-2-C-methyl-D-erythritol + ADP + H+  (cytosol)
   Genes: btho:Btheta7330_02138

2. 1-Deoxy-D-xylulose-5-phosphate isomeroreductase, EC 1.1.1.267
   2-C-methyl-D-erythritol4-phosphate + NADP ⇌ NADPH + H+ + 1-deoxy-D-xylulose5-phosphate  (cytosol)
   Genes: bth:BT_2002

3. (E)-4-hydroxy-3-methylbut-2-en-1-yl-diphosphate:oxidized ferredoxin, EC 1.17.7.1
   2-C-methyl-D-erythritol2-4-cyclodiphosphate + 2 H+ + 2 Reducedferredoxin ⇌ H2O + 1-Hydroxy-2-methyl-2-butenyl 4-diphosphate + 2 Oxidizedferredoxin  (cytosol)
   Genes: btho:Btheta7330_04376

4. (E)-4-hydroxy-3-methylbut-2-en-1-yl diphosphate reductase, EC 1.17.1.2
   1-Hydroxy-2-methyl-2-butenyl 4-diphosphate + NADH + H+ → DMAPP + H2O + NAD  (cytosol)
   Genes: bth:BT_2061 or sth:STH1670 or piv:NCTC13079_00754

5. (2E,6E)-farnesyl diphosphate synthetase, EC 2.5.1.1
   Isopentenyldiphosphate + DMAPP → PPi + H+ + Geranyldiphosphate  (cytosol)
   Genes: bth:BT_2058

6. (2E,6E)-farnesyl diphosphate synthase, EC 2.5.1.10
   Geranyldiphosphate + Isopentenyldiphosphate → Farnesyldiphosphate + PPi + H+  (cytosol)
   Genes: bth:BT_2058

7. Trans,Trans-Farnesyl-Diphosphate:Isopentenyl-Diphosphate Farnesyltranstransferase, EC 2.5.1.29
   Isopentenyldiphosphate + Farnesyldiphosphate → Geranylgeranyl diphosphate + PPi + H+  (cytosol)
   Genes: bth:BT_2058

8. (2E,6E)-Farnesyl-Diphosphate:Isopentenyl-Diphosphate Farnesyltranstransferase (Adding 5 Isopentenyl Units), EC 2.5.1.90
   5 Isopentenyldiphosphate + Farnesyldiphosphate → 5 PPi + 5 H+ + Farnesylfarnesylgeraniol  (cytosol)
   Genes: bth:BT_3261

9. Isopentenylpyrophosphate Isomerase, EC 5.3.3.2
   Isopentenyldiphosphate ⇌ DMAPP  (cytosol)
   Genes: tav:G4V39_02645

10. (E)-4-hydroxy-3-methylbut-2-en-1-yl diphosphate reductase, EC 1.17.1.2
   NADPH + H+ + 1-Hydroxy-2-methyl-2-butenyl 4-diphosphate → Isopentenyldiphosphate + H2O + NADP  (cytosol)
   Genes: bth:BT_2061 or sth:STH1670 or piv:NCTC13079_00754

11. Di-Trans,Poly-Cis-Decaprenyl-Diphosphate:Isopentenyl-Diphosphate, EC 2.5.1.31
   trans,trans,cis-Geranylgeranyl diphosphate + 7 Isopentenyldiphosphate → 7 PPi + 7 H+ + Bactoprenyl diphosphate  (cytosol)
   Genes: bth:BT_3726

12. 2-C-methyl-D-erythritol 2,4-cyclodiphosphate synthase, EC 4.6.1.12
   CMP + 2-C-methyl-D-erythritol2-4-cyclodiphosphate → 2-phospho-4--cytidine5-diphospho-2-C-methyl-D-erythritol  (cytosol)
   Genes: btho:Btheta7330_00475